The Consensus Genome-Scale Metabolic Model of Yeast (hongzhonglu/digital_cell_course): Biosynthesis of secondary metabolites (part 1 of 4)
Organism: an organism or community that the file does not name
605 reactions and 293 genes.

1. 2-dehydropantoate 2-reductase, EC 1.1.1.169
   2-dehydropantoate + H+ + NADPH => (R)-pantoate + NADP(+)  (cytoplasm)
   Genes: COBRAProtein406 [PAN5]

2. pantothenate synthase, EC 6.3.2.1
   (R)-pantoate + ATP + beta-alanine => (R)-pantothenate + AMP + diphosphate + H+  (cytoplasm)
   Genes: COBRAProtein448 [PAN6]

3. aldehyde dehydrogenase (acetaldehyde, NADP), EC 1.2.1.4
   acetaldehyde + H2O + NADP(+) => acetate + 2 H+ + NADPH  (cytoplasm)
   Genes: COBRAProtein849 [ALD6]
   Evidence: PMID 15256563

4. acetyl-CoA synthetase, EC 6.2.1.1
   acetate + ATP + coenzyme A => acetyl-CoA + AMP + diphosphate  (cytoplasm)
   Genes: COBRAProtein13 [ACS1] or COBRAProtein605 [ACS2]
   Evidence: PMID 8910545

5. 2-isopropylmalate synthase, EC 2.3.3.13
   3-methyl-2-oxobutanoate + acetyl-CoA + H2O => 2-isopropylmalate + coenzyme A + H+  (cytoplasm)
   Genes: COBRAProtein725 [LEU4] or COBRAProtein797 [LEU9]
   Evidence: PMID 6090272

6. 2-isopropylmalate hydratase, EC 4.2.1.33
   2-isopropylmaleic acid + H2O <=> 2-isopropylmalate  (cytoplasm)
   Genes: COBRAProtein305 [LEU1]
   Evidence: PMID 3071717

7. acetyl-CoA C-acetyltransferase, EC 2.3.1.9
   2 acetyl-CoA <=> acetoacetyl-CoA + coenzyme A  (cytoplasm)
   Genes: COBRAProtein843 [ERG10]

8. hydroxymethylglutaryl CoA synthase, EC 2.3.3.10
   acetoacetyl-CoA + acetyl-CoA + H2O => 3-hydroxy-3-methylglutaryl-CoA + coenzyme A + H+  (cytoplasm)
   Genes: COBRAProtein666 [ERG13]

9. hydroxymethylglutaryl CoA reductase, EC 1.1.1.34
   3-hydroxy-3-methylglutaryl-CoA + 2 H+ + 2 NADPH => (R)-mevalonate + coenzyme A + 2 NADP(+)  (cytoplasm)
   Genes: COBRAProtein648 [HMG2] or COBRAProtein658 [HMG1]

10. mevalonate kinase (atp), EC 2.7.1.36
   (R)-mevalonate + ATP => (R)-5-phosphomevalonic acid + ADP + H+  (cytoplasm)
   Genes: COBRAProtein693 [ERG12]

11. phosphomevalonate kinase, EC 2.7.4.2
   (R)-5-phosphomevalonic acid + ATP => (R)-5-diphosphomevalonic acid + ADP  (cytoplasm)
   Genes: COBRAProtein695 [ERG8]

12. mevalonate pyrophoshate decarboxylase, EC 4.1.1.33
   (R)-5-diphosphomevalonic acid + ATP => ADP + carbon dioxide + isopentenyl diphosphate + phosphate  (cytoplasm)
   Genes: COBRAProtein756 [MVD1]

13. dimethylallyltranstransferase, EC 2.5.1.1, 2.5.1.10
   isopentenyl diphosphate + prenyl diphosphate(3-) => diphosphate + geranyl diphosphate  (cytoplasm)
   Genes: COBRAProtein481 [ERG20]

14. geranyltranstransferase, EC 2.5.1.1, 2.5.1.10
   geranyl diphosphate + isopentenyl diphosphate => farnesyl diphosphate + diphosphate  (cytoplasm)
   Genes: COBRAProtein481 [ERG20]

15. farnesyltranstransferase, EC 2.5.1.-, 2.5.1.1, 2.5.1.10, 2.5.1.29
   farnesyl diphosphate + isopentenyl diphosphate => geranylgeranyl diphosphate + diphosphate  (cytoplasm)
   Genes: COBRAProtein850 [BTS1]
   Evidence: PMID 7665600

16. squalene synthase, EC 2.5.1.21
   2 farnesyl diphosphate + H+ + NADPH => 2 diphosphate + NADP(+) + squalene  (cytoplasm)
   Genes: COBRAProtein426 [ERG9]

17. aldehyde dehydrogenase (indole-3-acetaldehyde, NADP), EC 1.2.1.4
   H2O + indol-3-ylacetaldehyde + NADP(+) => 2 H+ + indole-3-acetate + NADPH  (cytoplasm)
   Genes: COBRAProtein849 [ALD6]

18. glucose 6-phosphate dehydrogenase, EC 1.1.1.49
   D-glucose 6-phosphate + NADP(+) => 6-O-phosphono-D-glucono-1,5-lactone + H+ + NADPH  (cytoplasm)
   Genes: COBRAProtein736 [ZWF1]
   Evidence: PMID 2269430

19. 6-phosphogluconolactonase, EC 3.1.1.31
   6-O-phosphono-D-glucono-1,5-lactone + H2O => 6-phospho-D-gluconate + H+  (cytoplasm)
   Genes: COBRAProtein374 [SOL4] or COBRAProtein423 [SOL3]
   Evidence: PMID 14454532

20. phosphogluconate dehydrogenase, EC 1.1.1.44
   6-phospho-D-gluconate + NADP(+) => carbon dioxide + D-ribulose 5-phosphate + NADPH  (cytoplasm)
   Genes: COBRAProtein377 [GND2] or COBRAProtein425 [GND1]
   Evidence: PMID 24626

21. 3,4-dihydroxy-2-butanone-4-phosphate synthase, EC 4.1.99.12
   D-ribulose 5-phosphate => 2-hydroxy-3-oxobutyl phosphate + formate + H+  (cytoplasm)
   Genes: COBRAProtein226 [RIB3]
   Evidence: PMID 12595523

22. riboflavin synthase, EC 2.5.1.78
   2-hydroxy-3-oxobutyl phosphate + 5-amino-6-(D-ribitylamino)uracil => 6,7-dimethyl-8-(1-D-ribityl)lumazine + 2 H2O + phosphate  (cytoplasm)
   Genes: COBRAProtein783 [RIB4]

23. riboflavin synthase, EC 2.5.1.9
   2 6,7-dimethyl-8-(1-D-ribityl)lumazine => 5-amino-6-(D-ribitylamino)uracil + riboflavin  (cytoplasm)
   Genes: COBRAProtein88 [RIB5]

24. riboflavin kinase, EC 2.7.1.26
   ATP + riboflavin => ADP + FMN + H+  (cytoplasm)
   Genes: COBRAProtein187 [FMN1]

25. FMN adenylyltransferase, EC 2.7.7.2
   ATP + FMN + H+ => diphosphate + FAD  (cytoplasm)
   Genes: COBRAProtein128 [FAD1]

26. ribose-5-phosphate isomerase, EC 5.3.1.6
   D-ribulose 5-phosphate <=> ribose-5-phosphate  (cytoplasm)
   Genes: COBRAProtein794 [RKI1]
   Evidence: PMID 9763699

27. phosphopentomutase, EC 5.4.2.2, 5.4.2.7
   alpha-D-ribose 1-phosphate(2-) <=> ribose-5-phosphate  (cytoplasm)
   Genes: COBRAProtein538 [PGM1] or COBRAProtein681 [PGM2] or COBRAProtein705 [PRM15]

28. phosphoribosylpyrophosphate synthetase, EC 2.7.6.1
   ATP + ribose-5-phosphate => AMP + H+ + PRPP  (cytoplasm)
   Genes: (COBRAProtein547 [PRS1] and COBRAProtein279 [PRS2]) or (COBRAProtein547 [PRS1] and COBRAProtein388 [PRS3]) or (COBRAProtein547 [PRS1] and COBRAProtein28 [PRS4]) or (COBRAProtein279 [PRS2] and COBRAProtein771 [PRS5]) or (COBRAProtein28 [PRS4] and COBRAProtein771 [PRS5])
   Evidence: PMID 10212224

29. anthranilate phosphoribosyltransferase, EC 2.4.2.18
   anthranilate + PRPP => diphosphate + N-(5-phospho-beta-D-ribosyl)anthranilate  (cytoplasm)
   Genes: COBRAProtein208 [TRP4]

30. phosphoribosylanthranilate isomerase, EC 5.3.1.24
   N-(5-phospho-beta-D-ribosyl)anthranilate => 1-(2-carboxyphenylamino)-1-deoxy-D-ribulose 5-phosphate  (cytoplasm)
   Genes: COBRAProtein158 [TRP1]
   Evidence: PMID 348687

31. indole-3-glycerol-phosphate synthase, EC 4.1.1.48, 4.1.3.27
   1-(2-carboxyphenylamino)-1-deoxy-D-ribulose 5-phosphate + H+ => 1-C-(indol-3-yl)glycerol 3-phosphate + carbon dioxide + H2O  (cytoplasm)
   Genes: COBRAProtein553 [TRP3]
   Evidence: PMID 6323449

32. tryptophan synthase (indoleglycerol phosphate), EC 4.2.1.20
   1-C-(indol-3-yl)glycerol 3-phosphate + L-serine => glyceraldehyde 3-phosphate + H2O + L-tryptophan  (cytoplasm)
   Genes: COBRAProtein307 [TRP5]
   Evidence: PMID 6342605

33. fructose-bisphosphate aldolase, EC 4.1.2.13
   D-fructose 1,6-bisphosphate <=> dihydroxyacetone phosphate + glyceraldehyde 3-phosphate  (cytoplasm)
   Genes: COBRAProtein529 [FBA1]
   Evidence: PMID 8435847

34. D-fructose 1-phosphate D-glyceraldehyde-3-phosphate-lyase, EC 4.1.2.13
   D-fructose 1-phosphate <=> D-glyceraldehyde + dihydroxyacetone phosphate  (cytoplasm)
   Genes: COBRAProtein529 [FBA1]

35. glycerol-3-phosphate dehydrogenase (NAD), EC 1.1.1.8
   dihydroxyacetone phosphate + H+ + NADH => glycerol 3-phosphate + NAD  (cytoplasm)
   Genes: COBRAProtein126 [GPD1] or COBRAProtein770 [GPD2]
   Evidence: PMID 8196651

36. sedoheptulose 1,7-bisphosphate D-glyceraldehyde-3-phosphate-lyase, EC 4.1.2.13
   sedoheptulose 1,7-bisphosphate <=> D-erythrose 4-phosphate + dihydroxyacetone phosphate  (cytoplasm)
   Genes: COBRAProtein529 [FBA1]

37. 3-deoxy-D-arabino-heptulosonate 7-phosphate synthetase, EC 2.5.1.54
   D-erythrose 4-phosphate + H2O + phosphoenolpyruvate => 7-phospho-2-dehydro-3-deoxy-D-arabino-heptonic acid + phosphate  (cytoplasm)
   Genes: COBRAProtein86 [ARO4] or COBRAProtein162 [ARO3]
   Evidence: PMID 2880280

38. 3-dehydroquinate synthase, EC 1.1.1.25, 2.5.1.19, 2.7.1.71, 4.2.1.10, 4.2.3.4
   7-phospho-2-dehydro-3-deoxy-D-arabino-heptonic acid => 3-dehydroquinate + phosphate  (cytoplasm)
   Genes: COBRAProtein173 [ARO1]
   Evidence: PMID 6355828

39. 3-dehydroquinate dehydratase, EC 1.1.1.25, 2.5.1.19, 2.7.1.71, 4.2.1.10, 4.2.3.4
   3-dehydroquinate => 3-dehydroshikimate + H2O  (cytoplasm)
   Genes: COBRAProtein173 [ARO1]

40. shikimate dehydrogenase, EC 1.1.1.25, 2.5.1.19, 2.7.1.71, 4.2.1.10, 4.2.3.4
   3-dehydroshikimate + H+ + NADPH => NADP(+) + shikimate  (cytoplasm)
   Genes: COBRAProtein173 [ARO1]
   Evidence: PMID 6355828

41. isocitrate dehydrogenase (NADP), EC 1.1.1.42
   isocitrate + NADP(+) <=> 2-oxoglutarate + carbon dioxide + NADPH  (cytoplasm)
   Genes: COBRAProtein611 [IDP2]
   Evidence: PMID 9175438

42. 2-aminoadipate transaminase, EC 2.6.1.39, 2.6.1.57, 2.6.1.7
   2-oxoadipic acid + L-glutamate <=> 2-oxoglutarate + L-2-aminoadipate  (cytoplasm)
   Genes: COBRAProtein281 [YER152C] or COBRAProtein326 [ARO8] or COBRAProtein464 [BNA3]
   Evidence: PMID 10714900, 19342587

43. aspartate transaminase, EC 2.6.1.1
   2-oxoglutarate + L-aspartate <=> L-glutamate + oxaloacetate  (cytoplasm)
   Genes: COBRAProtein586 [AAT2]
   Evidence: PMID 1859361

44. glutamate decarboxylase, EC 4.1.1.15
   H+ + L-glutamate => carbon dioxide + gamma-aminobutyrate  (cytoplasm)
   Genes: COBRAProtein699 [GAD1]
   Evidence: PMID 11031268

45. glutamyl-tRNA synthetase, EC 6.1.1.17
   ATP + L-glutamate + tRNA(Glu) => AMP + diphosphate + Glu-tRNA(Glu)  (cytoplasm)
   Genes: COBRAProtein331 [GUS1]

46. histidinol-phosphate transaminase, EC 2.6.1.9
   3-(imidazol-4-yl)-2-oxopropyl dihydrogen phosphate + L-glutamate => 2-oxoglutarate + L-histidinol phosphate  (cytoplasm)
   Genes: COBRAProtein444 [HIS5]

47. glutamate synthase (NADH2), EC 1.4.1.14
   2-oxoglutarate + H+ + L-glutamine + NADH => 2 L-glutamate + NAD  (cytoplasm)
   Genes: COBRAProtein145 [GLT1]
   Evidence: PMID 9657994

48. isoleucine transaminase, EC 2.6.1.42
   2-oxoglutarate + L-isoleucine <=> (S)-3-methyl-2-oxopentanoate + L-glutamate  (cytoplasm)
   Genes: COBRAProtein513 [BAT2]
   Evidence: PMID 8798704

49. 3-methyl-2-oxopentanoate decarboxylase, EC 4.1.1.-, 4.1.1.1, 4.1.1.43, 4.1.1.74
   (S)-3-methyl-2-oxopentanoate + H+ => 2-methylbutanal + carbon dioxide  (cytoplasm)
   Genes: COBRAProtein134 [THI3] or COBRAProtein344 [PDC6] or COBRAProtein590 [PDC1] or COBRAProtein601 [PDC5]
   Evidence: PMID 12902239

50. aldehyde dehydrogenase (2-methylbutanol, NAD), EC 1.1.1.-, 1.1.1.1, 1.1.1.284
   2-methylbutanal + H+ + NADH => 2-methylbutanol + NAD  (cytoplasm)
   Genes: COBRAProtein66 [ADH5] or COBRAProtein144 [SFA1] or COBRAProtein776 [ADH1]
   Evidence: PMID 12702265

51. aldehyde dehydrogenase (2-methylbutanol, NADP), EC 1.1.1.-, 1.1.1.2
   2-methylbutanal + H+ + NADPH => 2-methylbutanol + NADP(+)  (cytoplasm)
   Genes: COBRAProtein123 [ADH7] or COBRAProtein210 [YPR1] or COBRAProtein714 [ADH6]
   Evidence: PMID 12210903, 12423374

52. prephenate dehydrogenase (NADP), EC 1.3.1.13
   NADP(+) + prephenate => 3-(4-hydroxyphenyl)pyruvate + carbon dioxide + NADPH  (cytoplasm)
   Genes: COBRAProtein71 [TYR1]
   Evidence: PMID 2697638

53. tyrosine transaminase, EC 2.6.1.39, 2.6.1.57
   3-(4-hydroxyphenyl)pyruvate + L-glutamate <=> 2-oxoglutarate + L-tyrosine  (cytoplasm)
   Genes: COBRAProtein326 [ARO8]
   Evidence: PMID 9491082, 9491083

54. L-erythro-4-hydroxyglutamate:2-oxoglutarate aminotransferase, EC 2.6.1.1
   2-oxoglutarate + erythro-4-hydroxy-L-glutamic acid => 4-hydroxy-2-oxoglutarate + L-glutamate  (cytoplasm)
   Genes: COBRAProtein586 [AAT2]

55. leucine transaminase, EC 2.6.1.42
   2-oxoglutarate + L-leucine <=> 4-methyl-2-oxopentanoate + L-glutamate  (cytoplasm)
   Genes: COBRAProtein513 [BAT2]
   Evidence: PMID 9748245

56. 4-methyl-2-oxopentanoate decarboxylase, EC 4.1.1.-
   4-methyl-2-oxopentanoate + H+ => 3-methylbutanal + carbon dioxide  (cytoplasm)
   Genes: COBRAProtein134 [THI3]
   Evidence: PMID 12902239

57. aldehyde dehydrogenase (isoamyl alcohol, NAD), EC 1.1.1.-, 1.1.1.1, 1.1.1.284
   3-methylbutanal + H+ + NADH => isoamylol + NAD  (cytoplasm)
   Genes: COBRAProtein66 [ADH5] or COBRAProtein144 [SFA1] or COBRAProtein776 [ADH1]
   Evidence: PMID 12702265

58. aldehyde dehydrogenase (isoamyl alcohol, NADP), EC 1.1.1.2
   3-methylbutanal + H+ + NADPH => isoamylol + NADP(+)  (cytoplasm)
   Genes: COBRAProtein123 [ADH7] or COBRAProtein714 [ADH6]
   Evidence: PMID 11742541, 12423374

59. phenylalanine transaminase, EC 2.6.1.39, 2.6.1.57
   2-oxoglutarate + L-phenylalanine <=> keto-phenylpyruvate + L-glutamate  (cytoplasm)
   Genes: COBRAProtein326 [ARO8]
   Evidence: PMID 9491082, 9491083

60. phenylalanine transaminase, EC 2.6.1.57, 2.6.1.7
   L-phenylalanine + pyruvate <=> keto-phenylpyruvate + L-alanine  (cytoplasm)
   Genes: COBRAProtein420 [ARO9]
   Evidence: PMID 9491082, 9491083

61. tryptophan transaminase, EC 2.6.1.57, 2.6.1.7
   keto-phenylpyruvate + L-tryptophan => indole-3-pyruvate + L-phenylalanine  (cytoplasm)
   Genes: COBRAProtein420 [ARO9]
   Evidence: PMID 9491082, 9491083

62. indole-3-pyruvate decarboxylase, EC 4.1.1.-, 4.1.1.1, 4.1.1.43, 4.1.1.74
   H+ + indole-3-pyruvate => carbon dioxide + indol-3-ylacetaldehyde  (cytoplasm)
   Genes: COBRAProtein344 [PDC6] or COBRAProtein590 [PDC1] or COBRAProtein601 [PDC5]
   Evidence: PMID 12902239

63. aldehyde dehydrogenase (tryptophol, NAD), EC 1.1.1.-, 1.1.1.1, 1.1.1.284
   H+ + indol-3-ylacetaldehyde + NADH => NAD + tryptophol  (cytoplasm)
   Genes: COBRAProtein66 [ADH5] or COBRAProtein144 [SFA1] or COBRAProtein776 [ADH1]
   Evidence: PMID 12702265

64. alanine glyoxylate aminotransferase, EC 2.6.1.44
   glyoxylate + L-alanine => L-glycine + pyruvate  (cytoplasm)
   Genes: COBRAProtein292 [AGX1]

65. glycine hydroxymethyltransferase, EC 2.1.2.1
   L-serine + THF <=> 5,10-methylenetetrahydrofolate + H2O + L-glycine  (cytoplasm)
   Genes: COBRAProtein592 [SHM2]
   Evidence: PMID 8852837

66. phosphoribosylglycinamidine synthetase, EC 6.3.3.1, 6.3.4.13
   5-phosphoribosylamine + ATP + L-glycine => 5-phospho-ribosyl-glycineamide + ADP + H+ + phosphate  (cytoplasm)
   Genes: COBRAProtein330 [ADE5,7]

67. glycinamide ribotide transformylase, EC 2.1.2.2
   10-formyl-THF + 5-phospho-ribosyl-glycineamide => 5'-phosphoribosyl-N-formylglycineamide + H+ + THF  (cytoplasm)
   Genes: COBRAProtein220 [ADE8]

68. 5'-phosphoribosylformyl glycinamidine synthetase, EC 6.3.5.3
   5'-phosphoribosyl-N-formylglycineamide + ATP + H2O + L-glutamine => 5'-phosphoribosyl-N-formylglycineamidine + ADP + H+ + L-glutamate + phosphate  (cytoplasm)
   Genes: COBRAProtein342 [ADE6]

69. phopshoribosylaminoimidazole synthetase, EC 6.3.3.1, 6.3.4.13
   5'-phosphoribosyl-N-formylglycineamidine + ATP => 5'-phosphoribosyl-5-aminoimidazole + ADP + 2 H+ + phosphate  (cytoplasm)
   Genes: COBRAProtein330 [ADE5,7]

70. phosphoribosylaminoimidazole-carboxylase, EC 4.1.1.21
   5'-phosphoribosyl-5-aminoimidazole + ATP + carbon dioxide + H2O => ADP + H+ + phosphate + phosphoribosyl-carboxy-aminoimidazole  (cytoplasm)
   Genes: COBRAProtein802 [ADE2]

71. phosphoribosyl amino imidazolesuccinocarbozamide synthetase, EC 6.3.2.6
   ATP + L-aspartate + phosphoribosyl-carboxy-aminoimidazole => 5'-phosphoribosyl-4-(N-succinocarboxamide)-5-aminoimidazole + ADP + H+ + phosphate  (cytoplasm)
   Genes: COBRAProtein16 [ADE1]

72. adenylosuccinate lyase (AICAR), EC 4.3.2.2
   5'-phosphoribosyl-4-(N-succinocarboxamide)-5-aminoimidazole => AICAR + fumarate  (cytoplasm)
   Genes: COBRAProtein637 [ADE13]

73. phosphoribosylaminoimidazolecarboxamide formyltransferase, EC 2.1.2.3, 3.5.4.10
   10-formyl-THF + AICAR <=> phosphoribosyl-formamido-carboxamide + THF  (cytoplasm)
   Genes: COBRAProtein587 [ADE16] or COBRAProtein684 [ADE17]

74. inosine monophosphate cyclohydrolase, EC 2.1.2.3, 3.5.4.10
   phosphoribosyl-formamido-carboxamide <=> H2O + IMP  (cytoplasm)
   Genes: COBRAProtein587 [ADE16] or COBRAProtein684 [ADE17]

75. IMP dehydrogenase, EC 1.1.1.205
   H2O + IMP + NAD => H+ + NADH + xanthosine-5-phosphate  (cytoplasm)
   Genes: COBRAProtein428 [IMD2] or COBRAProtein645 [IMD3] or COBRAProtein655 [IMD4]
   Evidence: PMID 11003640

76. adenylosuccinate lyase, EC 4.3.2.2
   adenylo-succinate <=> AMP + fumarate  (cytoplasm)
   Genes: COBRAProtein637 [ADE13]

77. argininosuccinate lyase, EC 4.3.2.1
   (N(omega)-L-arginino)succinic acid <=> fumarate + L-arginine  (cytoplasm)
   Genes: COBRAProtein396 [ARG4]

78. fumarase, cytoplasmic, EC 4.2.1.2
   fumarate + H2O <=> (S)-malate  (cytoplasm)
   Genes: COBRAProtein875 [FUM1]
   Evidence: PMID 11585823, 20231875

79. malate dehydrogenase, cytoplasmic, EC 1.1.1.37
   (S)-malate + NAD <=> H+ + NADH + oxaloacetate  (cytoplasm)
   Genes: COBRAProtein780 [MDH2]
   Evidence: PMID 11914276

80. phosphoenolpyruvate carboxykinase, EC 4.1.1.49
   ATP + oxaloacetate => ADP + carbon dioxide + phosphoenolpyruvate  (cytoplasm)
   Genes: COBRAProtein570 [PCK1]

81. 3-phosphoshikimate 1-carboxyvinyltransferase, EC 1.1.1.25, 2.5.1.19, 2.7.1.71, 4.2.1.10, 4.2.3.4
   3-phosphoshikimic acid + phosphoenolpyruvate => 5-O-(1-carboxyvinyl)-3-phosphoshikimic acid + phosphate  (cytoplasm)
   Genes: COBRAProtein173 [ARO1]
   Evidence: PMID 6355828

82. chorismate synthase, EC 4.2.3.5
   5-O-(1-carboxyvinyl)-3-phosphoshikimic acid => chorismate + phosphate  (cytoplasm)
   Genes: COBRAProtein320 [ARO2]
   Evidence: PMID 8971708

83. anthranilate synthase, EC 4.1.3.27
   chorismate + L-glutamine => anthranilate + H+ + L-glutamate + pyruvate  (cytoplasm)
   Genes: COBRAProtein277 [TRP2] and COBRAProtein553 [TRP3]
   Evidence: PMID 8001582

84. saccharopine dehydrogenase (NADP, L-glutamate forming), EC 1.5.1.10
   H+ + L-allysine + L-glutamate + NADPH => H2O + L-saccharopine + NADP(+)  (cytoplasm)
   Genes: COBRAProtein757 [LYS9]
   Evidence: PMID 3123231

85. saccharopine dehydrogenase (NAD, L-lysine forming), EC 1.5.1.7
   H2O + L-saccharopine + NAD => 2-oxoglutarate + H+ + L-lysine + NADH  (cytoplasm)
   Genes: COBRAProtein458 [LYS1]
   Evidence: PMID 3928261

86. ornithine transaminase, EC 2.6.1.13
   2-oxoglutarate + ornithine => L-glutamate + L-glutamic 5-semialdehyde  (cytoplasm)
   Genes: COBRAProtein646 [CAR2]

87. valine transaminase, EC 2.6.1.42
   2-oxoglutarate + L-valine <=> 3-methyl-2-oxobutanoate + L-glutamate  (cytoplasm)
   Genes: COBRAProtein513 [BAT2]
   Evidence: PMID 9748245

88. 3-methyl-2-oxobutanoate decarboxylase, EC 4.1.1.-, 4.1.1.1, 4.1.1.43, 4.1.1.74
   3-methyl-2-oxobutanoate + H+ => carbon dioxide + isobutyraldehyde  (cytoplasm)
   Genes: COBRAProtein344 [PDC6] or COBRAProtein590 [PDC1] or COBRAProtein601 [PDC5]
   Evidence: PMID 12902239

89. aldehyde dehydrogenase (isobutyl alcohol, NAD), EC 1.1.1.-, 1.1.1.1, 1.1.1.284
   H+ + isobutyraldehyde + NADH => isobutanol + NAD  (cytoplasm)
   Genes: COBRAProtein66 [ADH5] or COBRAProtein144 [SFA1] or COBRAProtein776 [ADH1]
   Evidence: PMID 12702265

90. aldehyde dehydrogenase (isobutyl alcohol, NADP), EC 1.1.1.2
   H+ + isobutyraldehyde + NADPH => isobutanol + NADP(+)  (cytoplasm)
   Genes: COBRAProtein123 [ADH7] or COBRAProtein714 [ADH6]
   Evidence: PMID 11742541, 12423374

91. tryptophan transaminase, EC 2.6.1.39, 2.6.1.57
   2-oxoglutarate + L-tryptophan => indole-3-pyruvate + L-glutamate  (cytoplasm)
   Genes: COBRAProtein326 [ARO8]
   Evidence: PMID 9491082, 9491083

92. pyruvate decarboxylase, EC 4.1.1.-, 4.1.1.1, 4.1.1.43, 4.1.1.74
   H+ + pyruvate => acetaldehyde + carbon dioxide  (cytoplasm)
   Genes: COBRAProtein344 [PDC6] or COBRAProtein590 [PDC1] or COBRAProtein601 [PDC5]

93. acetaldehyde condensation, EC 4.1.1.-, 4.1.1.1, 4.1.1.43, 4.1.1.74
   2 acetaldehyde => (R)-acetoin  (cytoplasm)
   Genes: COBRAProtein344 [PDC6] or COBRAProtein590 [PDC1] or COBRAProtein601 [PDC5]
   Evidence: PMID 12902239

94. pyruvate decarboxylase (acetoin-forming), EC 4.1.1.-, 4.1.1.1, 4.1.1.43, 4.1.1.74
   acetaldehyde + H+ + pyruvate => (R)-acetoin + carbon dioxide  (cytoplasm)
   Genes: COBRAProtein344 [PDC6] or COBRAProtein590 [PDC1] or COBRAProtein601 [PDC5]
   Evidence: PMID 12902239

95. alcohol dehydrogenase, (acetaldehyde to ethanol), EC 1.1.1.1
   acetaldehyde + H+ + NADH => ethanol + NAD  (cytoplasm)
   Genes: COBRAProtein66 [ADH5] or COBRAProtein776 [ADH1]
   Evidence: PMID 12499363

96. alcohol dehydrogenase (ethanol to acetaldehyde), EC 1.1.1.1
   ethanol + NAD => acetaldehyde + H+ + NADH  (cytoplasm)
   Genes: COBRAProtein712 [ADH2]
   Evidence: PMID 12702265

97. acetaldehyde dehydrogenase, EC 1.2.1.3
   acetaldehyde + H2O + NAD => acetate + H+ + NADH  (cytoplasm)
   Genes: COBRAProtein937 [HFD1] or COBRAProtein688 [ALD2] or COBRAProtein274 [ALD5] or COBRAProtein837 [ALD4]

98. tyrosine transaminase, EC 2.6.1.57, 2.6.1.7
   3-(4-hydroxyphenyl)pyruvate + L-alanine <=> L-tyrosine + pyruvate  (cytoplasm)
   Genes: COBRAProtein420 [ARO9]
   Evidence: PMID 9491082, 9491083

99. chorismate mutase, EC 5.4.99.5
   chorismate => prephenate  (cytoplasm)
   Genes: COBRAProtein891 [ARO7]
   Evidence: PMID 3027508

100. prephenate dehydratase, EC 4.2.1.51
   H+ + prephenate => carbon dioxide + H2O + keto-phenylpyruvate  (cytoplasm)
   Genes: COBRAProtein745 [PHA2]
   Evidence: PMID 7502583

101. enolase, EC 4.2.1.11
   2-phospho-D-glyceric acid <=> H2O + phosphoenolpyruvate  (cytoplasm)
   Genes: COBRAProtein943 [ERR2] or COBRAProtein375 [ENO1] or COBRAProtein424 [ENO2] or COBRAProtein941 [ERR3] or COBRAProtein942 [ERR1]
   Evidence: PMID 7520111

102. pyruvate kinase, EC 2.7.1.40
   ADP + H+ + phosphoenolpyruvate => ATP + pyruvate  (cytoplasm)
   Genes: COBRAProtein11 [CDC19] or COBRAProtein834 [PYK2]
   Evidence: PMID 6185493

103. arginase, EC 3.5.3.1
   H2O + L-arginine => ornithine + urea  (cytoplasm)
   Genes: COBRAProtein858 [CAR1]

104. ornithine carbamoyltransferase, EC 2.1.3.3
   carbamoyl phosphate + ornithine => H+ + L-citrulline + phosphate  (cytoplasm)
   Genes: COBRAProtein467 [ARG3]

105. argininosuccinate synthase, EC 6.3.4.5
   ATP + L-aspartate + L-citrulline <=> (N(omega)-L-arginino)succinic acid + AMP + diphosphate + H+  (cytoplasm)
   Genes: COBRAProtein769 [ARG1]
   Evidence: PMID 35347

106. ornithine decarboxylase, EC 4.1.1.17
   H+ + ornithine => carbon dioxide + putrescine  (cytoplasm)
   Genes: COBRAProtein549 [SPE1]

107. histidinol-phosphatase, EC 3.1.3.15
   H2O + L-histidinol phosphate => L-histidinol + phosphate  (cytoplasm)
   Genes: COBRAProtein298 [HIS2]

108. histidinol dehydrogenase, EC 1.1.1.23, 3.5.4.19, 3.6.1.31
   H2O + L-histidinol + 2 NAD => 3 H+ + L-histidine + 2 NADH  (cytoplasm)
   Genes: COBRAProtein101 [HIS4]

109. L-aminoadipate-semialdehyde dehydrogenase (NADPH), EC 1.2.1.31, 1.2.1.95, 2.7.8.7
   ATP + H+ + L-2-aminoadipate + NADPH => AMP + diphosphate + L-allysine + NADP(+)  (cytoplasm)
   Genes: COBRAProtein60 [LYS2] and COBRAProtein321 [LYS5]
   Evidence: PMID 3928261

110. shikimate kinase, EC 1.1.1.25, 2.5.1.19, 2.7.1.71, 4.2.1.10, 4.2.3.4
   ATP + shikimate => 3-phosphoshikimic acid + ADP + H+  (cytoplasm)
   Genes: COBRAProtein173 [ARO1]
   Evidence: PMID 6355828

111. transaldolase, EC 2.2.1.2
   glyceraldehyde 3-phosphate + sedoheptulose 7-phosphate <=> D-erythrose 4-phosphate + D-fructose 6-phosphate  (cytoplasm)
   Genes: COBRAProtein972 [NQM1] or COBRAProtein635 [TAL1]
   Evidence: PMID 8300619

112. transketolase 2, EC 2.2.1.1
   D-erythrose 4-phosphate + D-xylulose 5-phosphate <=> D-fructose 6-phosphate + glyceraldehyde 3-phosphate  (cytoplasm)
   Genes: COBRAProtein61 [TKL2] or COBRAProtein894 [TKL1]

113. glucose-6-phosphate isomerase, EC 5.3.1.9
   D-glucose 6-phosphate <=> D-fructose 6-phosphate  (cytoplasm)
   Genes: COBRAProtein76 [PGI1]
   Evidence: PMID 8435847

114. mannose-6-phosphate isomerase, EC 5.3.1.8
   D-mannose 6-phosphate <=> D-fructose 6-phosphate  (cytoplasm)
   Genes: COBRAProtein253 [PMI40]

115. phosphofructokinase, EC 2.7.1.11
   ATP + D-fructose 6-phosphate => ADP + D-fructose 1,6-bisphosphate + H+  (cytoplasm)
   Genes: COBRAProtein691 [PFK2] or (COBRAProtein370 [PFK1] and COBRAProtein691 [PFK2])
   Evidence: PMID 3007939

116. fructose-bisphosphatase, EC 3.1.3.11
   D-fructose 1,6-bisphosphate + H2O => D-fructose 6-phosphate + phosphate  (cytoplasm)
   Genes: COBRAProtein639 [FBP1]

117. glyceraldehyde-3-phosphate dehydrogenase, EC 1.2.1.12
   glyceraldehyde 3-phosphate + NAD + phosphate <=> 1,3-bisphospho-D-glycerate + H+ + NADH  (cytoplasm)
   Genes: COBRAProtein363 [TDH3] or COBRAProtein463 [TDH1] or COBRAProtein490 [TDH2]
   Evidence: PMID 3905788

118. diphosphoglyceromutase, EC 5.4.2.11
   1,3-bisphospho-D-glycerate <=> 2,3-bisphospho-D-glyceric acid + H+  (cytoplasm)
   Genes: COBRAProtein544 [GPM1]
   Evidence: PMID 6313356

119. phosphoglycerate kinase, EC 2.7.2.3
   1,3-bisphospho-D-glycerate + ADP <=> 3-phosphonato-D-glycerate(3-) + ATP  (cytoplasm)
   Genes: COBRAProtein111 [PGK1]
   Evidence: PMID 6347186

120. phosphoglycerate mutase, EC 5.4.2.11
   3-phosphonato-D-glycerate(3-) <=> 2-phospho-D-glyceric acid  (cytoplasm)
   Genes: COBRAProtein971 [YOR283W] or COBRAProtein544 [GPM1]
   Evidence: PMID 3033435

121. transketolase 1, EC 2.2.1.1
   D-xylulose 5-phosphate + ribose-5-phosphate <=> glyceraldehyde 3-phosphate + sedoheptulose 7-phosphate  (cytoplasm)
   Genes: COBRAProtein61 [TKL2] or COBRAProtein894 [TKL1]
   Evidence: PMID 8268320

122. triose-phosphate isomerase, EC 5.3.1.1
   dihydroxyacetone phosphate <=> glyceraldehyde 3-phosphate  (cytoplasm)
   Genes: COBRAProtein167 [TPI1]
   Evidence: PMID 6759603

123. phosphofructokinase (s7p), EC 2.7.1.11
   ATP + sedoheptulose 7-phosphate => ADP + H+ + sedoheptulose 1,7-bisphosphate  (cytoplasm)
   Genes: COBRAProtein691 [PFK2] or (COBRAProtein370 [PFK1] and COBRAProtein691 [PFK2])

124. sedoheptulose bisphosphatase, EC 3.1.3.37
   sedoheptulose 1,7-bisphosphate => phosphate + sedoheptulose 7-phosphate  (cytoplasm)
   Genes: COBRAProtein560 [SHB17]
   Evidence: PMID 21663798, 22672422

125. ATP phosphoribosyltransferase, EC 2.4.2.17
   ATP + PRPP => 5-phosphoribosyl-ATP + diphosphate  (cytoplasm)
   Genes: COBRAProtein265 [HIS1]

126. phosphoribosyl-ATP pyrophosphatase, EC 1.1.1.23, 3.5.4.19, 3.6.1.31
   5-phosphoribosyl-ATP + H2O => 1-(5-phosphoribosyl)-5'-AMP + diphosphate + H+  (cytoplasm)
   Genes: COBRAProtein101 [HIS4]

127. phosphoribosyl-AMP cyclohydrolase, EC 1.1.1.23, 3.5.4.19, 3.6.1.31
   1-(5-phosphoribosyl)-5'-AMP + H2O => 1-(5-phospho-D-ribosyl)-5-[(5-phospho-D-ribosylamino)methylideneamino]imidazole-4-carboxamide  (cytoplasm)
   Genes: COBRAProtein101 [HIS4]
   Evidence: PMID 7049842

128. 1-(5-phosphoribosyl)-5-[(5-phosphoribosylamino)methylideneamino)imidazole-4-carboxamide isomerase, EC 5.3.1.16
   1-(5-phospho-D-ribosyl)-5-[(5-phospho-D-ribosylamino)methylideneamino]imidazole-4-carboxamide => 5-[(5-phospho-1-deoxy-D-ribulos-1-ylamino)methylideneamino]-1-(5-phospho-D-ribosyl)imidazole-4-carboxamide  (cytoplasm)
   Genes: COBRAProtein434 [HIS6]

129. Imidazole-glycerol-3-phosphate synthase, EC 2.4.2.-, 4.1.3.-
   5-[(5-phospho-1-deoxy-D-ribulos-1-ylamino)methylideneamino]-1-(5-phospho-D-ribosyl)imidazole-4-carboxamide + L-glutamine => AICAR + D-erythro-1-(imidazol-4-yl)glycerol 3-phosphate + H+ + L-glutamate  (cytoplasm)
   Genes: COBRAProtein85 [HIS7]

130. imidazoleglycerol-phosphate dehydratase, EC 4.2.1.19
   D-erythro-1-(imidazol-4-yl)glycerol 3-phosphate => 3-(imidazol-4-yl)-2-oxopropyl dihydrogen phosphate + H2O  (cytoplasm)
   Genes: COBRAProtein817 [HIS3]

131. guanine phosphoribosyltransferase, EC 2.4.2.8
   guanine + PRPP => diphosphate + GMP  (cytoplasm)
   Genes: COBRAProtein216 [HPT1]

132. hypoxanthine phosphoribosyltransferase (Hypoxanthine), EC 2.4.2.8
   hypoxanthine + PRPP => diphosphate + IMP  (cytoplasm)
   Genes: COBRAProtein216 [HPT1]

133. phosphoribosylpyrophosphate amidotransferase, EC 2.4.2.14
   H2O + L-glutamine + PRPP => 5-phosphoribosylamine + diphosphate + L-glutamate  (cytoplasm)
   Genes: COBRAProtein711 [ADE4]

134. ribulose 5-phosphate 3-epimerase, EC 5.1.3.1
   D-ribulose 5-phosphate <=> D-xylulose 5-phosphate  (cytoplasm)
   Genes: COBRAProtein472 [RPE1]
   Evidence: PMID 9032985

135. isopentenyl-diphosphate D-isomerase, EC 5.3.3.2
   isopentenyl diphosphate <=> prenyl diphosphate(3-)  (cytoplasm)
   Genes: COBRAProtein859 [IDI1]

136. mevalonate kinase (ctp), EC 2.7.1.36
   (R)-mevalonate + CTP => (R)-5-phosphomevalonic acid + CDP + H+  (cytoplasm)
   Genes: COBRAProtein693 [ERG12]

137. nucleoside diphosphate kinase, EC 2.7.4.6
   ATP + CDP => ADP + CTP  (cytoplasm)
   Genes: COBRAProtein530 [YNK1]

138. mevalonate kinase (gtp), EC 2.7.1.36
   (R)-mevalonate + GTP => (R)-5-phosphomevalonic acid + GDP + H+  (cytoplasm)
   Genes: COBRAProtein693 [ERG12]

139. mevalonate kinase (UTP), EC 2.7.1.36
   (R)-mevalonate + UTP => (R)-5-phosphomevalonic acid + H+ + UDP  (cytoplasm)
   Genes: COBRAProtein693 [ERG12]

140. acetyl-CoA carboxylase, reaction, EC 6.3.4.14
   acetyl-CoA + ATP + bicarbonate => ADP + H+ + malonyl-CoA + phosphate  (cytoplasm)
   Genes: COBRAProtein142 [BPL1] and COBRAProtein752 [ACC1]

141. malate synthase, EC 2.3.3.9
   acetyl-CoA + glyoxylate + H2O => (S)-malate + coenzyme A + H+  (cytoplasm)
   Genes: COBRAProtein456 [DAL7] or COBRAProtein727 [MLS1]

142. 2-deoxy-D-arabino-heptulosonate 7-phosphate synthetase, EC 2.5.1.54
   D-erythrose 4-phosphate + H2O + phosphoenolpyruvate => 7-phospho-2-dehydro-3-deoxy-D-arabino-heptonic acid + phosphate  (mitochondrion)
   Genes: COBRAProtein162 [ARO3] or COBRAProtein86 [ARO4]

143. 2-hexaprenyl-6-methoxyphenol monooxygenase, EC 1.14.13.-, 2.1.1.114, 2.1.1.201, 2.1.1.64, 2.7.-.-
   2-hexaprenyl-6-methoxyphenol + oxygen => 2-hexaprenyl-6-methoxy-1,4-benzoquinone + H2O  (mitochondrion)
   Genes: COBRAProtein182 [COQ4] and COBRAProtein317 [COQ8] and COBRAProtein376 [COQ6] and COBRAProtein614 [COQ9] and COBRAProtein663 [COQ5] and COBRAProtein777 [COQ3] and COBRAProtein800 [CAT5]
   Evidence: PMID 15792955

144. 2-hexaprenyl-6-methoxy-1,4-benzoquinone methyltransferase, EC 1.14.13.-, 2.1.1.114, 2.1.1.201, 2.1.1.64, 2.7.-.-
   2-hexaprenyl-6-methoxy-1,4-benzoquinone + S-adenosyl-L-methionine => 2-hexaprenyl-6-methoxy-3-methyl-1,4-benzoquinone + H+ + S-adenosyl-L-homocysteine  (mitochondrion)
   Genes: COBRAProtein182 [COQ4] and COBRAProtein317 [COQ8] and COBRAProtein376 [COQ6] and COBRAProtein614 [COQ9] and COBRAProtein663 [COQ5] and COBRAProtein777 [COQ3] and COBRAProtein800 [CAT5]
   Evidence: PMID 15792955

145. quinone oxidoreductase, EC 1.14.13.-, 2.1.1.114, 2.1.1.201, 2.1.1.64, 2.7.-.-
   2-hexaprenyl-6-methoxy-3-methyl-1,4-benzoquinone + H+ + NADH + oxygen => 2-hexaprenyl-5-hydroxy-6-methoxy-3-methyl-1,4-benzoquinone + H2O + NAD  (mitochondrion)
   Genes: COBRAProtein182 [COQ4] and COBRAProtein317 [COQ8] and COBRAProtein376 [COQ6] and COBRAProtein614 [COQ9] and COBRAProtein663 [COQ5] and COBRAProtein777 [COQ3] and COBRAProtein800 [CAT5]

146. hexaprenyldihydroxybenzoate methyltransferase, EC 1.14.13.-, 2.1.1.114, 2.1.1.201, 2.1.1.64, 2.7.-.-
   2-hexaprenyl-5-hydroxy-6-methoxy-3-methyl-1,4-benzoquinone + H+ + S-adenosyl-L-methionine => S-adenosyl-L-homocysteine + ubiquinol-6  (mitochondrion)
   Genes: COBRAProtein182 [COQ4] and COBRAProtein317 [COQ8] and COBRAProtein376 [COQ6] and COBRAProtein614 [COQ9] and COBRAProtein663 [COQ5] and COBRAProtein777 [COQ3] and COBRAProtein800 [CAT5]

147. 2-oxo-4-methyl-3-carboxypentanoate decarboxylation, EC 2.6.1.42
   (2S)-2-isopropyl-3-oxosuccinate + H+ => 4-methyl-2-oxopentanoate + carbon dioxide  (mitochondrion)
   Genes: COBRAProtein427 [BAT1]

148. leucine transaminase, EC 2.6.1.42
   2-oxoglutarate + L-leucine <=> 4-methyl-2-oxopentanoate + L-glutamate  (mitochondrion)
   Genes: COBRAProtein427 [BAT1]
   Evidence: PMID 8798704

149. acteylornithine transaminase, EC 2.6.1.11
   2-acetamido-5-oxopentanoate + L-glutamate => 2-oxoglutarate + N(2)-acetyl-L-ornithine  (mitochondrion)
   Genes: COBRAProtein782 [ARG8]

150. isoleucine transaminase, EC 2.6.1.42
   2-oxoglutarate + L-isoleucine <=> (S)-3-methyl-2-oxopentanoate + L-glutamate  (mitochondrion)
   Genes: COBRAProtein427 [BAT1]
   Evidence: PMID 8798704

151. aspartate transaminase, EC 2.6.1.1
   L-glutamate + oxaloacetate => 2-oxoglutarate + L-aspartate  (mitochondrion)
   Genes: COBRAProtein536 [AAT1]
   Evidence: PMID 1482685

152. L-erythro-4-hydroxyglutamate:2-oxoglutarate aminotransferase, EC 2.6.1.1
   2-oxoglutarate + erythro-4-hydroxy-L-glutamic acid => 4-hydroxy-2-oxoglutarate + L-glutamate  (mitochondrion)
   Genes: COBRAProtein536 [AAT1]

153. glutamyl-tRNA synthetase, EC 6.1.1.17
   ATP + L-glutamate + tRNA(Glu) => AMP + diphosphate + Glu-tRNA(Glu)  (mitochondrion)
   Genes: COBRAProtein765 [MSE1]
   Evidence: PMID 7607232

154. N-acteylglutamate synthase, EC 2.3.1.1, 2.3.1.35
   acetyl-CoA + L-glutamate <=> coenzyme A + H+ + N-acetyl-L-glutamate  (mitochondrion)
   Genes: COBRAProtein466 [ARG2] or COBRAProtein677 [ARG7]

155. acetylglutamate kinase, EC 1.2.1.38, 2.7.2.8
   ATP + N-acetyl-L-glutamate => ADP + N-acetyl-L-gamma-glutamyl phosphate  (mitochondrion)
   Genes: COBRAProtein272 [ARG5,6]

156. N-acetyl-g-glutamyl-phosphate reductase, EC 1.2.1.38, 2.7.2.8
   H+ + N-acetyl-L-gamma-glutamyl phosphate + NADPH => 2-acetamido-5-oxopentanoate + NADP(+) + phosphate  (mitochondrion)
   Genes: COBRAProtein272 [ARG5,6]

157. aldehyde dehydrogenase (acetylaldehyde, NADP), EC 1.2.1.5
   acetaldehyde + H2O + NADP(+) => acetate + 2 H+ + NADPH  (mitochondrion)
   Genes: COBRAProtein274 [ALD5] or COBRAProtein837 [ALD4]
   Evidence: PMID 15256563

158. acetyl-CoA synthetase, EC 6.2.1.1
   acetate + ATP + coenzyme A => acetyl-CoA + AMP + diphosphate  (mitochondrion)
   Genes: COBRAProtein13 [ACS1]

159. 2-isopropylmalate synthase, EC 2.3.3.13
   3-methyl-2-oxobutanoate + acetyl-CoA + H2O => 2-isopropylmalate + coenzyme A + H+  (mitochondrion)
   Genes: COBRAProtein725 [LEU4]
   Evidence: PMID 6090272

160. acetyl-CoA C-acetyltransferase, EC 2.3.1.9
   2 acetyl-CoA <=> acetoacetyl-CoA + coenzyme A  (mitochondrion)
   Genes: COBRAProtein843 [ERG10]

161. hydroxymethylglutaryl CoA synthase, EC 2.3.3.10
   acetoacetyl-CoA + acetyl-CoA + H2O => 3-hydroxy-3-methylglutaryl-CoA + coenzyme A + H+  (mitochondrion)
   Genes: COBRAProtein666 [ERG13]

162. acetyl-Coa carboxylase, EC 6.3.4.14, 6.4.1.2
   acetyl-CoA + ATP + bicarbonate => ADP + H+ + malonyl-CoA + phosphate  (mitochondrion)
   Genes: COBRAProtein692 [HFA1]
   Evidence: PMID 14761959

163. citrate synthase, EC 2.3.3.1
   acetyl-CoA + H2O + oxaloacetate => citrate + coenzyme A + H+  (mitochondrion)
   Genes: COBRAProtein748 [CIT1] or COBRAProtein881 [CIT3]
   Evidence: PMID 9140965

164. citrate to cis-aconitate(3-), EC 4.2.1.3
   citrate <=> cis-aconitate + H2O  (mitochondrion)
   Genes: COBRAProtein628 [ACO1]
   Evidence: PMID 21623372

165. cis-aconitate(3-) to isocitrate, EC 4.2.1.3
   cis-aconitate + H2O <=> isocitrate  (mitochondrion)
   Genes: COBRAProtein628 [ACO1]
   Evidence: PMID 21623372

166. isocitrate dehydrogenase (NAD+), EC 1.1.1.41
   isocitrate + NAD => 2-oxoglutarate + carbon dioxide + NADH  (mitochondrion)
   Genes: COBRAProtein719 [IDH1] and COBRAProtein804 [IDH2]
   Evidence: PMID 1644826

167. oxoglutarate dehydrogenase (lipoamide), EC 1.2.4.2, 1.8.1.4, 2.3.1.61
   2-oxoglutarate + H+ + lipoamide => carbon dioxide + S(8)-succinyldihydrolipoamide  (mitochondrion)
   Genes: COBRAProtein176 [KGD2] and COBRAProtein290 [LPD1] and COBRAProtein446 [KGD1]
   Evidence: PMID 10224250

168. oxoglutarate dehydrogenase (dihydrolipoamide S-succinyltransferase), EC 1.2.4.2, 1.8.1.4, 2.3.1.61
   coenzyme A + S(8)-succinyldihydrolipoamide => dihydrolipoamide + succinyl-CoA  (mitochondrion)
   Genes: COBRAProtein176 [KGD2] and COBRAProtein290 [LPD1] and COBRAProtein446 [KGD1]
   Evidence: PMID 2178788

169. glycine-cleavage complex (lipoamide), EC 1.2.4.2, 1.4.4.2, 1.8.1.4, 2.1.2.10, 2.3.1.61
   dihydrolipoamide + NAD => H+ + lipoamide + NADH  (mitochondrion)
   Genes: (COBRAProtein12 [GCV3] and COBRAProtein160 [GCV1] and COBRAProtein290 [LPD1] and COBRAProtein689 [GCV2]) or (COBRAProtein176 [KGD2] and COBRAProtein290 [LPD1] and COBRAProtein446 [KGD1])